Path2Models BMID000000141785: Polyketide sugar unit biosynthesis
Organism: Arthrobacter sp. (strain FB24)
4 reactions and 6 genes.
The model assigns no subsystems; reactions are grouped by the KEGG pathway of their KEGG reaction, so a group may be only a fragment of its pathway. Arrows are two-way because the pipeline did not curate directions.

reaction | equation | compartment | EC | gene rule | PMID
dTDP-6-deoxy-L-talose:NADP+ 4-oxidoreductase | H(+) + dTDP-4-dehydro-6-deoxy-L-mannose(2-) + NADPH <=> NADP(+) + dTDP-6-deoxy-beta-L-mannose | intracellular | 1.1.1.133, 1.1.1.134 | Arth_2678 or MetaCyc_GHIF_2742_MONOMER | -
dTDP-4-dehydro-6-deoxy-D-glucose 3,5-epimerase | dTDP-4-dehydro-6-deoxy-L-mannose(2-) <=> dTDP-4-dehydro-6-deoxy-alpha-D-glucose | intracellular | 5.1.3.13 | Arth_2678 or MetaCyc_GHIF_2742_MONOMER | -
dTDPglucose 4,6-hydro-lyase | H2O + dTDP-4-dehydro-6-deoxy-alpha-D-glucose <=> dTDP-alpha-D-glucose | intracellular | 4.2.1.46 | Arth_2679 or MetaCyc_GHIF_2743_MONOMER | -
dTTP:alpha-D-glucose-1-phosphate thymidylyltransferase | H(+) + diphosphate(3-) + dTDP-alpha-D-glucose <=> H(+) + dTTP(3-) + alpha-D-glucose 1-phosphate(2-) | intracellular | 2.7.7.24, 2.7.7.33 | Arth_2688 or MetaCyc_GHIF_2752_MONOMER | -